A KEGG organism pathway
Organism: Devosia sp. I507 (Prokaryotes > Bacteria > Alphaproteobacteria > Devosia) (part 7 of 7)
Derived from the reference map by orthology, which does not show that the pathway is active here.

## Further reactions
* D-Glucose 6-phosphate <=> D-Fructose 6-phosphate (R00771, EC 5.3.1.9). Catalysed by glucose-6-phosphate isomerase: C4375_17115.
* Lactosylceramide <=> Glucosylceramide. Lactosylceramide + H2O <=> Glucosylceramide + D-Galactose (R03355, EC 3.2.1.23). Catalysed by beta-galactosidase: C4375_04740.
* Lactosylceramide sulfate <=> Gangliotriaosylceramide-II3 sulfate. Gangliotriaosylceramide-II3 sulfate + H2O <=> Lactosylceramide sulfate + N-Acetyl-D-galactosamine (R12963, EC 3.2.1.52). Catalysed by hexosaminidase: C4375_05300.
* Cys-Gly <=> Glycine + L-Cysteine. Cys-Gly + H2O <=> L-Cysteine + Glycine (R00899, EC 3.4.11.1, 3.4.11.2). Catalysed by leucyl aminopeptidase: C4375_04435; aminopeptidase N: C4375_01190.
* Glutathione <=> R-S-Glutathione. RX + Glutathione <=> Halide + R-S-Glutathione (R03522, EC 2.5.1.18). Catalysed by glutathione S-transferase: C4375_06945, C4375_09570, C4375_09960, C4375_11060, C4375_12655, C4375_13255, C4375_17000.
* R-S-Cysteinylglycine <=> S-Substituted L-cysteine. R-S-Cysteinylglycine + H2O <=> S-Substituted L-cysteine + Glycine (R04951, EC 3.4.11.1, 3.4.11.2). Catalysed by leucyl aminopeptidase: C4375_04435; aminopeptidase N: C4375_01190.
* Glutathione disulfide <=> Glutathione. 2 Glutathione + NADP+ <=> Glutathione disulfide + NADPH + H+ (R00115, EC 1.8.1.7). Catalysed by glutathione reductase (NADPH): gor (C4375_01085).
* Glutathione <=> 5-Oxoproline + Cys-Gly. Glutathione <=> Cys-Gly + 5-Oxoproline (R11861, EC 4.3.2.7). Catalysed by glutathione-specific gamma-glutamylcyclotransferase: C4375_09090, C4375_09130.
* Glutathione disulfide <=> Glutathione. Hydrogen peroxide + 2 Glutathione <=> Glutathione disulfide + 2 H2O (R00274, EC 1.11.1.9). Catalysed by glutathione peroxidase: C4375_06360.
* Glutathione disulfide <=> Glutathione. 2 Glutathione + ROOH <=> Glutathione disulfide + H2O + ROH (R12578, EC 1.11.1.27). Catalysed by glutaredoxin/glutathione-dependent peroxiredoxin: C4375_02795.
* L-Fucose <=> L-Fucono-1,5-lactone. L-Fucose + NAD+ <=> L-Fucono-1,5-lactone + NADH + H+ (R08926, EC 1.1.1.122). Catalysed by D-threo-aldose 1-dehydrogenase: C4375_15450.
* 4-Hydroxy-2-oxoglutarate <=> Glyoxylate. 4-Hydroxy-2-oxoglutarate <=> Pyruvate + Glyoxylate (R00470, EC 4.1.3.42). Catalysed by 2-dehydro-3-deoxyphosphogluconate aldolase / (4S)-4-hydroxy-2-oxoglutarate aldolase: C4375_09825.
* L-Asparagine <=> L-Aspartate. L-Asparagine + H2O <=> L-Aspartate + Ammonia (R00485, EC 3.5.1.1). Catalysed by L-asparaginase: C4375_10395, C4375_16540.
* L-Asparagine <=> L-Aspartate. ATP + L-Aspartate + L-Glutamine + H2O <=> AMP + Diphosphate + L-Asparagine + L-Glutamate (R00578, EC 6.3.5.4). Catalysed by asparagine synthase (glutamine-hydrolysing): asnB (C4375_03890).
* ITP <=> IMP. ITP + H2O <=> IMP + Diphosphate (R00720, EC 3.6.1.66). Catalysed by XTP/dITP diphosphohydrolase: C4375_06900; nucleoside triphosphate diphosphatase: C4375_17850.
* ITP <=> IDP. ATP + IDP <=> ADP + ITP (R00722, EC 2.7.4.6). Catalysed by nucleoside-diphosphate kinase: C4375_19515.
* Ethanol <=> Acetaldehyde. Ethanol + NAD+ <=> Acetaldehyde + NADH + H+ (R00754, EC 1.1.1.1). Catalysed by S-(hydroxymethyl)glutathione dehydrogenase / alcohol dehydrogenase: C4375_16170.
* Mannitol <=> D-Fructose. Mannitol + NAD+ <=> D-Fructose + NADH + H+ (R00868, EC 1.1.1.67). Catalysed by mannitol 2-dehydrogenase: C4375_12930.
* D-Sorbitol <=> D-Fructose. D-Sorbitol + NAD+ <=> D-Fructose + NADH + H+ (R00875, EC 1.1.1.14). Catalysed by L-iditol 2-dehydrogenase: C4375_04025.
* D-Ribose <=> D-Ribose 5-phosphate. ATP + D-Ribose <=> ADP + D-Ribose 5-phosphate (R01051, EC 2.7.1.15). Catalysed by ribokinase: C4375_06875.
* O-Acetyl-L-homoserine <=> L-Homocysteine. O-Acetyl-L-homoserine + Hydrogen sulfide <=> L-Homocysteine + Acetate (R01287, EC 2.5.1.49). Catalysed by O-acetylhomoserine (thiol)-lyase: C4375_07520.
* 5-Methylcytosine <=> Thymine. 5-Methylcytosine + H2O <=> Thymine + Ammonia (R01411, EC 3.5.4.1). Catalysed by cytosine/creatinine deaminase: C4375_02050, C4375_12560.
* 1,4-beta-D-Xylan <=> D-Xylose. D-Xylose + 1,4-beta-D-Xylan <=> 1,4-beta-D-Xylan + H2O (R01433, EC 3.2.1.37). Catalysed by xylan 1,4-beta-xylosidase: C4375_07525.
* D-Xylose <=> D-Xylonolactone. D-Xylose + NAD+ <=> D-Xylonolactone + NADH + H+ (R01429, EC 1.1.1.175). Catalysed by D-xylose 1-dehydrogenase: C4375_04290.
* D-Xylonate <=> 2-Dehydro-3-deoxy-D-xylonate. D-Xylonate <=> 2-Dehydro-3-deoxy-D-xylonate + H2O (R02429, EC 4.2.1.82). Catalysed by xylonate dehydratase: C4375_18020.
* D-Xylose <=> D-Xylulose (R01432, EC 5.3.1.5). Catalysed by xylose isomerase: C4375_05005, xylA.
* D-Xylose <=> Xylitol. Xylitol + Oxygen <=> D-Xylose + Hydrogen peroxide (R07152, EC 1.1.3.41). Catalysed by alditol oxidase: C4375_16190.
* Cob(I)alamin <=> Cobamide coenzyme. ATP + Cob(I)alamin <=> Triphosphate + Cobamide coenzyme (R01492, EC 2.5.1.17). Catalysed by cob(I)alamin adenosyltransferase: C4375_08820; cob(I)alamin adenosyltransferase: cobO.
* Deoxycytidine <=> dCMP. dCMP + H2O <=> Deoxycytidine + Orthophosphate (R01664, EC 3.1.3.5, 3.1.3.89). Catalysed by 5'/3'-nucleotidase: surE; 5'-nucleotidase: C4375_02520; 5'-nucleotidase / UDP-sugar diphosphatase: C4375_13020.
* Pyridoxal <=> Pyridoxamine. Pyridoxamine + H2O + Oxygen <=> Pyridoxal + Ammonia + Hydrogen peroxide (R01710, EC 1.4.3.5). Catalysed by pyridoxamine 5'-phosphate oxidase: pdxH.
* Pyridoxal <=> Pyridoxine. Pyridoxine + Oxygen <=> Pyridoxal + Hydrogen peroxide (R01711, EC 1.4.3.5). Catalysed by pyridoxamine 5'-phosphate oxidase: pdxH.
* (R)-S-Lactoylglutathione <=> (R)-Lactate. (R)-S-Lactoylglutathione + H2O <=> Glutathione + (R)-Lactate (R01736, EC 3.1.2.6). Catalysed by hydroxyacylglutathione hydrolase: gloB (C4375_09065).
* O-Acetyl-L-homoserine <=> L-Homoserine. Acetyl-CoA + L-Homoserine <=> CoA + O-Acetyl-L-homoserine (R01776, EC 2.3.1.31). Catalysed by homoserine O-succinyltransferase/O-acetyltransferase: C4375_15230.
* D-Glucosamine <=> D-Glucosamine 6-phosphate. ATP + D-Glucosamine <=> ADP + D-Glucosamine 6-phosphate (R01961, EC 2.7.1.8). Catalysed by glucosamine kinase: C4375_03015.
* O-Acetyl-L-homoserine <=> L-Homocysteine. O-Acetyl-L-homoserine + Thiosulfate + Thioredoxin + H+ <=> L-Homocysteine + Sulfite + Thioredoxin disulfide + Acetate (R02026). Catalysed by O-acetylhomoserine (thiol)-lyase: C4375_07520.
* Imidazole-4-acetaldehyde <=> Imidazole-4-acetate. Imidazole-4-acetaldehyde + NAD+ + H2O <=> Imidazole-4-acetate + NADH + H+ (R04065, EC 1.2.1.3). Catalysed by aldehyde dehydrogenase (NAD+): C4375_04530.
* Nicotinamide-beta-riboside <=> Nicotinamide. Nicotinamide-beta-riboside + Orthophosphate <=> Nicotinamide + alpha-D-Ribose 1-phosphate (R02294, EC 2.4.2.1). Catalysed by purine-nucleoside phosphorylase: C4375_04540; purine-nucleoside phosphorylase: deoD.
* Nicotinamide-beta-riboside <=> Nicotinamide D-ribonucleotide. Nicotinamide D-ribonucleotide + H2O <=> Nicotinamide-beta-riboside + Orthophosphate (R02323, EC 3.1.3.5). Catalysed by 5'/3'-nucleotidase: surE; 5'-nucleotidase / UDP-sugar diphosphatase: C4375_13020.
* Nicotinamide D-ribonucleotide <=> NAD+. NAD+ + H2O <=> AMP + Nicotinamide D-ribonucleotide (R00103, EC 3.6.1.9). Catalysed by nucleoside triphosphate diphosphatase: C4375_17850.
* Nicotinamide D-ribonucleotide <=> NAD+. ATP + Nicotinamide D-ribonucleotide <=> Diphosphate + NAD+ (R00137, EC 2.7.7.18). Catalysed by nicotinate-nucleotide adenylyltransferase: C4375_08395.
* Nicotinamide D-ribonucleotide <=> Nicotinate D-ribonucleotide. Nicotinamide D-ribonucleotide + H2O <=> Nicotinate D-ribonucleotide + Ammonia (R02322, EC 3.5.1.42). Catalysed by nicotinamide-nucleotide amidase: C4375_17805.
* L-Rhamnose <=> L-Rhamnulose (R02437, EC 5.3.1.14). Catalysed by L-rhamnose isomerase / sugar isomerase: rhaI (C4375_01630).
* 2-Dehydro-3-deoxy-L-rhamnonate <=> 2,4-Diketo-3-deoxy-L-fuconate. 2-Dehydro-3-deoxy-L-rhamnonate + NAD+ <=> 2,4-Diketo-3-deoxy-L-fuconate + NADH + H+ (R11339, EC 1.1.1.401). Catalysed by 2-dehydro-3-deoxy-L-rhamnonate dehydrogenase (NAD+): C4375_11170.
* 2,4-Diketo-3-deoxy-L-fuconate <=> (S)-Lactate. 2,4-Diketo-3-deoxy-L-fuconate + H2O <=> (S)-Lactate + Pyruvate (R10691, EC 3.7.1.26). Catalysed by 2,4-didehydro-3-deoxy-L-rhamnonate hydrolase: C4375_09930.
* Deoxycytidine <=> Deoxyuridine. Deoxycytidine + H2O <=> Deoxyuridine + Ammonia (R02485, EC 3.5.4.5). Catalysed by cytidine deaminase: C4375_04545.
* Deoxyuridine <=> dUMP. ATP + Deoxyuridine <=> ADP + dUMP (R02099, EC 2.7.1.21). Catalysed by thymidine kinase: C4375_13700.
* Deoxyuridine <=> dUMP. dUMP + H2O <=> Deoxyuridine + Orthophosphate (R02102, EC 3.1.3.5, 3.1.3.89). Catalysed by 5'/3'-nucleotidase: surE; 5'-nucleotidase: C4375_02520; 5'-nucleotidase / UDP-sugar diphosphatase: C4375_13020.
* Deoxyuridine <=> Uracil. Deoxyuridine + Orthophosphate <=> Uracil + 2-Deoxy-D-ribose 1-phosphate (R02484, EC 2.4.2.4, 2.4.2.1). Catalysed by thymidine phosphorylase: deoA; purine-nucleoside phosphorylase: C4375_04540; purine-nucleoside phosphorylase: deoD.
* (R)-Lactaldehyde <=> Methylglyoxal. (R)-Lactaldehyde + NAD+ <=> Methylglyoxal + NADH + H+ (R02527, EC 1.1.1.79). Catalysed by glyoxylate/hydroxypyruvate reductase: C4375_04425.
* (R)-S-Lactoylglutathione <=> Methylglyoxal. (R)-S-Lactoylglutathione <=> Glutathione + Methylglyoxal (R02530, EC 4.4.1.5). Catalysed by lactoylglutathione lyase: C4375_06490, C4375_12060, C4375_17945, C4375_18795.
* beta-D-Fructose 6-phosphate <=> alpha-D-Glucose 6-phosphate. alpha-D-Glucose 6-phosphate <=> beta-D-Fructose 6-phosphate (R02740, EC 5.3.1.9). Catalysed by glucose-6-phosphate isomerase: C4375_17115.
* 2-Deoxy-D-ribose 1-phosphate <=> 2-Deoxy-D-ribose 5-phosphate (R02749, EC 5.4.2.7). Catalysed by phosphopentomutase: C4375_04520.
* 2-Deoxy-D-ribose 5-phosphate <=> D-Glyceraldehyde 3-phosphate. 2-Deoxy-D-ribose 5-phosphate <=> D-Glyceraldehyde 3-phosphate + Acetaldehyde (R01066, EC 4.1.2.4). Catalysed by deoxyribose-phosphate aldolase: deoC (C4375_04535).
* 2-Deoxy-D-ribose 5-phosphate <=> Deoxyribose. 2-Deoxy-D-ribose 5-phosphate + ADP <=> Deoxyribose + ATP (R02750, EC 2.7.1.15). Catalysed by ribokinase: C4375_06875.
* 3-Oxoacyl-[acyl-carrier protein] <=> (3R)-3-Hydroxyacyl-[acyl-carrier protein]. (3R)-3-Hydroxyacyl-[acyl-carrier protein] + NADP+ <=> 3-Oxoacyl-[acyl-carrier protein] + NADPH + H+ (R02767, EC 1.1.1.100). Catalysed by 3-oxoacyl-[acyl-carrier protein] reductase: fabG, C4375_00190, C4375_01945.
* (3R)-3-Hydroxyacyl-[acyl-carrier protein] <=> trans-2,3-Dehydroacyl-[acyl-carrier protein]. (3R)-3-Hydroxyacyl-[acyl-carrier protein] <=> trans-2,3-Dehydroacyl-[acyl-carrier protein] + H2O (R10208, EC 4.2.1.59). Catalysed by 3-hydroxyacyl-[acyl-carrier protein] dehydratase / trans-2-decenoyl-[acyl-carrier protein] isomerase: C4375_06850; 3-hydroxyacyl-[acyl-carrier-protein] dehydratase: fabZ.
* UDP-N-acetylmuramoyl-L-alanyl-gamma-D-glutamyl-L-lysine <=> UDPMurNAc(oyl-L-Ala-D-gamma-Glu-L-Lys-D-Ala-D-Ala). ATP + UDP-N-acetylmuramoyl-L-alanyl-gamma-D-glutamyl-L-lysine + D-Alanyl-D-alanine <=> ADP + Orthophosphate + UDPMurNAc(oyl-L-Ala-D-gamma-Glu-L-Lys-D-Ala-D-Ala) (R04573, EC 6.3.2.10). Catalysed by UDP-N-acetylmuramoyl-tripeptide--D-alanyl-D-alanine ligase: C4375_14715.
* UDPMurNAc(oyl-L-Ala-D-gamma-Glu-L-Lys-D-Ala-D-Ala) <=> MurAc(oyl-L-Ala-D-gamma-Glu-L-Lys-D-Ala-D-Ala)-diphospho-undecaprenol. UDPMurNAc(oyl-L-Ala-D-gamma-Glu-L-Lys-D-Ala-D-Ala) + di-trans,poly-cis-Undecaprenyl phosphate <=> UMP + MurAc(oyl-L-Ala-D-gamma-Glu-L-Lys-D-Ala-D-Ala)-diphospho-undecaprenol (R05629, EC 2.7.8.13). Catalysed by phospho-N-acetylmuramoyl-pentapeptide-transferase: C4375_14720.
* MurAc(oyl-L-Ala-D-gamma-Glu-L-Lys-D-Ala-D-Ala)-diphospho-undecaprenol <=> Undecaprenyl-diphospho-N-acetylmuramoyl-(N-acetylglucosamine)-L-alanyl-gamma-D-glutamyl-L-lysyl-D-alanyl-D-alanine. MurAc(oyl-L-Ala-D-gamma-Glu-L-Lys-D-Ala-D-Ala)-diphospho-undecaprenol + UDP-N-acetyl-alpha-D-glucosamine <=> Undecaprenyl-diphospho-N-acetylmuramoyl-(N-acetylglucosamine)-L-alanyl-gamma-D-glutamyl-L-lysyl-D-alanyl-D-alanine + UDP (R05662, EC 2.4.1.227). Catalysed by UDP-N-acetylglucosamine--N-acetylmuramyl-(pentapeptide) pyrophosphoryl-undecaprenol N-acetylglucosamine transferase: murG.
* XTP <=> Xanthosine 5'-phosphate. XTP + H2O <=> Xanthosine 5'-phosphate + Diphosphate (R02720, EC 3.6.1.66). Catalysed by XTP/dITP diphosphohydrolase: C4375_06900.
* Pantetheine <=> Pantetheine 4'-phosphate. ATP + Pantetheine <=> ADP + Pantetheine 4'-phosphate (R02971, EC 2.7.1.33). Catalysed by type I pantothenate kinase: C4375_07865.
* UDP-N-acetylmuramoyl-L-alanine <=> UDP-N-acetylmuramate. ATP + UDP-N-acetylmuramate + L-Alanine <=> ADP + Orthophosphate + UDP-N-acetylmuramoyl-L-alanine (R03193, EC 6.3.2.8). Catalysed by UDP-N-acetylmuramate--alanine ligase: C4375_14750.
* 4-Trimethylammoniobutanal <=> 4-Trimethylammoniobutanoate. 4-Trimethylammoniobutanal + NAD+ + H2O <=> 4-Trimethylammoniobutanoate + NADH + H+ (R03283, EC 1.2.1.3). Catalysed by aldehyde dehydrogenase (NAD+): C4375_04530.
* 2-Carboxy-2,5-dihydro-5-oxofuran-2-acetate <=> 3-Carboxy-cis,cis-muconate (R03307, EC 5.5.1.2). Catalysed by 3-carboxy-cis,cis-muconate cycloisomerase: C4375_05410, C4375_16105.
* 3-Carboxy-cis,cis-muconate <=> 3,4-Dihydroxybenzoate. 3,4-Dihydroxybenzoate + Oxygen <=> 3-Carboxy-cis,cis-muconate (R01631, EC 1.13.11.3). Catalysed by protocatechuate 3,4-dioxygenase, alpha subunit: pcaG (C4375_05415); protocatechuate 3,4-dioxygenase, beta subunit: pcaH (C4375_05420).
* 2-Carboxy-2,5-dihydro-5-oxofuran-2-acetate <=> 2-Oxo-2,3-dihydrofuran-5-acetate. 2-Carboxy-2,5-dihydro-5-oxofuran-2-acetate <=> 2-Oxo-2,3-dihydrofuran-5-acetate + CO2 (R03470, EC 4.1.1.44). Catalysed by 4-carboxymuconolactone decarboxylase: pcaC (C4375_05425).
* 2',3'-Cyclic AMP <=> 3'-AMP. 2',3'-Cyclic AMP + H2O <=> 3'-AMP (R03537, EC 3.1.4.16). Catalysed by 2',3'-cyclic-nucleotide 2'-phosphodiesterase / 3'-nucleotidase: C4375_13940; 2',3'-cyclic-nucleotide 2'-phosphodiesterase: C4375_11360.
* 3'-AMP <=> Adenosine. 3'-AMP + H2O <=> Adenosine + Orthophosphate (R01562, EC 3.1.3.6). Catalysed by 2',3'-cyclic-nucleotide 2'-phosphodiesterase / 3'-nucleotidase: C4375_13940; 5'/3'-nucleotidase: surE.
* 2',3'-Cyclic UMP <=> 3'-UMP. 2',3'-Cyclic UMP + H2O <=> 3'-UMP (R03538, EC 3.1.4.16). Catalysed by 2',3'-cyclic-nucleotide 2'-phosphodiesterase / 3'-nucleotidase: C4375_13940; 2',3'-cyclic-nucleotide 2'-phosphodiesterase: C4375_11360.
* 3'-UMP <=> Uridine. 3'-UMP + H2O <=> Uridine + Orthophosphate (R01877, EC 3.1.3.6). Catalysed by 2',3'-cyclic-nucleotide 2'-phosphodiesterase / 3'-nucleotidase: C4375_13940; 5'/3'-nucleotidase: surE.
* Carbamate <=> Carbamoyl phosphate. ATP + Carbamate <=> ADP + Carbamoyl phosphate (R01395, EC 6.3.5.5). Catalysed by carbamoyl-phosphate synthase large subunit: C4375_13820; carbamoyl-phosphate synthase small subunit: C4375_13970.
* D-Allose 6-phosphate <=> D-Allulose 6-phosphate (R09030, EC 5.3.1.6). Catalysed by ribose 5-phosphate isomerase B: C4375_14205.
* L-Selenocysteine <=> L-Alanine + Hydrogen selenide. L-Selenocysteine + Reduced acceptor <=> Hydrogen selenide + L-Alanine + Acceptor (R03599, EC 4.4.1.16). Catalysed by cysteine desulfurase / selenocysteine lyase: C4375_18340.
* 2-Dehydro-3-deoxy-L-fuconate <=> L-Fuconate. L-Fuconate <=> 2-Dehydro-3-deoxy-L-fuconate + H2O (R03688, EC 4.2.1.68). Catalysed by L-fuconate dehydratase: C4375_05355.
* Phylloquinone <=> Phylloquinol. Phylloquinone + NADH + H+ <=> Phylloquinol + NAD+ (R03816, EC 1.6.5.2). Catalysed by NAD(P)H dehydrogenase (quinone): C4375_06480; NAD(P)H dehydrogenase (quinone): C4375_17045.
* Glutaminyl-tRNA <=> L-Glutamyl-tRNA(Gln). Glutaminyl-tRNA + L-Glutamate + Orthophosphate + ADP <=> L-Glutamyl-tRNA(Gln) + L-Glutamine + ATP + H2O (R03905, EC 6.3.5.7). Catalysed by aspartyl-tRNA(Asn)/glutamyl-tRNA(Gln) amidotransferase subunit A: C4375_12330, gatA (C4375_17595); aspartyl-tRNA(Asn)/glutamyl-tRNA(Gln) amidotransferase subunit B: gatB (C4375_17625); aspartyl-tRNA(Asn)/glutamyl-tRNA(Gln) amidotransferase subunit C: C4375_17585.
* 2',3'-Cyclic CMP <=> 3'-CMP. 2',3'-Cyclic CMP + H2O <=> 3'-CMP (R03929, EC 3.1.4.16). Catalysed by 2',3'-cyclic-nucleotide 2'-phosphodiesterase / 3'-nucleotidase: C4375_13940; 2',3'-cyclic-nucleotide 2'-phosphodiesterase: C4375_11360.
* 3'-CMP <=> Cytidine. 3'-CMP + H2O <=> Cytidine + Orthophosphate (R02370, EC 3.1.3.6). Catalysed by 2',3'-cyclic-nucleotide 2'-phosphodiesterase / 3'-nucleotidase: C4375_13940; 5'/3'-nucleotidase: surE.
* 3-Hydroxyisovaleryl-CoA <=> 3-Methylcrotonyl-CoA. 3-Hydroxyisovaleryl-CoA <=> 3-Methylcrotonyl-CoA + H2O (R04137, EC 4.2.1.17). Catalysed by 3-hydroxyacyl-CoA dehydrogenase / enoyl-CoA hydratase / 3-hydroxybutyryl-CoA epimerase: C4375_10145.
* Globoside <=> alpha-D-Galactosyl-(1->4)-beta-D-galactosyl-(1->4)-beta-D-glucosyl-(1<->1)-ceramide. alpha-D-Galactosyl-(1->4)-beta-D-galactosyl-(1->4)-beta-D-glucosyl-(1<->1)-ceramide + N-Acetyl-D-galactosamine <=> Globoside + H2O (R04184, EC 3.2.1.52). Catalysed by hexosaminidase: C4375_05300.
* alpha-D-Galactosyl-(1->4)-beta-D-galactosyl-(1->4)-beta-D-glucosyl-(1<->1)-ceramide <=> Lactosylceramide. alpha-D-Galactosyl-(1->4)-beta-D-galactosyl-(1->4)-beta-D-glucosyl-(1<->1)-ceramide + H2O <=> D-Galactose + Lactosylceramide (R03618, EC 3.2.1.22). Catalysed by alpha-galactosidase: C4375_01820, C4375_13415.
* (2S,3S)-3-Hydroxy-2-methylbutanoyl-CoA <=> 2-Methylacetoacetyl-CoA. (2S,3S)-3-Hydroxy-2-methylbutanoyl-CoA + NAD+ <=> 2-Methylacetoacetyl-CoA + NADH + H+ (R04203, EC 1.1.1.35). Catalysed by 3-hydroxyacyl-CoA dehydrogenase / enoyl-CoA hydratase / 3-hydroxybutyryl-CoA epimerase: C4375_10145.
* (2S,3S)-3-Hydroxy-2-methylbutanoyl-CoA <=> 2-Methylbut-2-enoyl-CoA. (2S,3S)-3-Hydroxy-2-methylbutanoyl-CoA <=> 2-Methylbut-2-enoyl-CoA + H2O (R04204, EC 4.2.1.17). Catalysed by 3-hydroxyacyl-CoA dehydrogenase / enoyl-CoA hydratase / 3-hydroxybutyryl-CoA epimerase: C4375_10145.
* 4-Carboxy-4-hydroxy-2-oxoadipate <=> (1E)-4-Oxobut-1-ene-1,2,4-tricarboxylate. 4-Carboxy-4-hydroxy-2-oxoadipate <=> (1E)-4-Oxobut-1-ene-1,2,4-tricarboxylate + H2O (R04478, EC 4.2.1.83). Catalysed by 4-oxalomesaconate hydratase: C4375_11895.
* N-Acetyl-D-galactosaminyl-(N-acetylneuraminyl)-D-galactosyl-D-glucosylceramide <=> GM3. N-Acetyl-D-galactosaminyl-(N-acetylneuraminyl)-D-galactosyl-D-glucosylceramide + H2O <=> GM3 + N-Acetyl-D-galactosamine (R04586, EC 3.2.1.52). Catalysed by hexosaminidase: C4375_05300.
* 5-Hydroxyindoleacetaldehyde <=> 5-Hydroxyindoleacetate. 5-Hydroxyindoleacetaldehyde + NAD+ + H2O <=> 5-Hydroxyindoleacetate + H+ + NADH (R04903, EC 1.2.1.3). Catalysed by aldehyde dehydrogenase (NAD+): C4375_04530.
* L-Selenocystathionine <=> Selenohomocysteine. L-Selenocystathionine + H2O <=> Selenohomocysteine + Ammonia + Pyruvate (R04941, EC 4.4.1.13). Catalysed by cysteine-S-conjugate beta-lyase: metC.
* Selenohomocysteine <=> L-Selenomethionine. Selenohomocysteine + 5-Methyltetrahydropteroyltri-L-glutamate <=> L-Selenomethionine + Tetrahydropteroyltri-L-glutamate (R09365, EC 2.1.1.13, 2.1.1.14). Catalysed by 5-methyltetrahydrofolate--homocysteine methyltransferase: C4375_17890; 5-methyltetrahydropteroyltriglutamate--homocysteine methyltransferase: C4375_00815.
* L-Selenomethionine <=> Selenomethionyl-tRNA(Met). ATP + L-Selenomethionine + tRNA(Met) <=> AMP + Diphosphate + Selenomethionyl-tRNA(Met) (R04773, EC 6.1.1.10). Catalysed by methionyl-tRNA synthetase: C4375_17865.
* GA2 <=> Lactosylceramide. GA2 + H2O <=> Lactosylceramide + N-Acetyl-D-galactosamine (R03492, EC 3.2.1.52). Catalysed by hexosaminidase: C4375_05300.
* 2',3'-Cyclic GMP <=> Guanosine 3'-phosphate. 2',3'-Cyclic GMP + H2O <=> Guanosine 3'-phosphate (R05135, EC 3.1.4.16). Catalysed by 2',3'-cyclic-nucleotide 2'-phosphodiesterase / 3'-nucleotidase: C4375_13940; 2',3'-cyclic-nucleotide 2'-phosphodiesterase: C4375_11360.
* Guanosine 3'-phosphate <=> Guanosine. Guanosine 3'-phosphate + H2O <=> Guanosine + Orthophosphate (R02148, EC 3.1.3.6). Catalysed by 2',3'-cyclic-nucleotide 2'-phosphodiesterase / 3'-nucleotidase: C4375_13940; 5'/3'-nucleotidase: surE.
* trans-3-Chloroacrylic acid <=> trans-3-Chloroallyl aldehyde. trans-3-Chloroallyl aldehyde + H2O <=> trans-3-Chloroacrylic acid + 2 H+ (R05237, EC 1.2.1.3). Catalysed by aldehyde dehydrogenase (NAD+): C4375_04530.
* trans-3-Chloroallyl aldehyde <=> trans-3-Chloro-2-propene-1-ol. trans-3-Chloro-2-propene-1-ol + NAD+ <=> trans-3-Chloroallyl aldehyde + NADH + H+ (R05233, EC 1.1.1.1). Catalysed by S-(hydroxymethyl)glutathione dehydrogenase / alcohol dehydrogenase: C4375_16170.
* cis-3-Chloroacrylic acid <=> cis-3-Chloroallyl aldehyde. cis-3-Chloroallyl aldehyde + H2O <=> cis-3-Chloroacrylic acid + 2 H+ (R05238, EC 1.2.1.3). Catalysed by aldehyde dehydrogenase (NAD+): C4375_04530.
* cis-3-Chloroallyl aldehyde <=> cis-3-Chloro-2-propene-1-ol. cis-3-Chloro-2-propene-1-ol + NAD+ <=> cis-3-Chloroallyl aldehyde + NADH + H+ (R05234, EC 1.1.1.1). Catalysed by S-(hydroxymethyl)glutathione dehydrogenase / alcohol dehydrogenase: C4375_16170.
* Chloroacetic acid <=> Chloroacetaldehyde. Chloroacetaldehyde + NAD+ + H2O <=> Chloroacetic acid + NADH + H+ (R05286, EC 1.2.1.3). Catalysed by aldehyde dehydrogenase (NAD+): C4375_04530.
* 4-Chlorocatechol <=> 5-Chloro-2-hydroxymuconic semialdehyde. 4-Chlorocatechol + Oxygen <=> 5-Chloro-2-hydroxymuconic semialdehyde (R05406, EC 1.13.11.2). Catalysed by catechol 2,3-dioxygenase: C4375_05210.
* Cobalt-precorrin 3 <=> Cobalt-precorrin 4. Cobalt-precorrin 3 + S-Adenosyl-L-methionine <=> Cobalt-precorrin 4 + S-Adenosyl-L-homocysteine (R05809, EC 2.1.1.131). Catalysed by precorrin-3B C17-methyltransferase / cobalt-factor III methyltransferase: C4375_01930.
* L-Allothreonine <=> Glycine. L-Allothreonine <=> Glycine + Acetaldehyde (R06171, EC 4.1.2.48). Catalysed by threonine aldolase: C4375_13805.
* 1D-chiro-Inositol <=> 1-Keto-D-chiro-inositol. 1D-chiro-Inositol + NAD+ <=> 1-Keto-D-chiro-inositol + NADH + H+ (R09951, EC 1.1.1.369). Catalysed by myo-inositol 2-dehydrogenase / D-chiro-inositol 1-dehydrogenase: iolG.
* Linamarin <=> Acetone cyanohydrin. Linamarin + H2O <=> Acetone cyanohydrin + beta-D-Glucose (R10040, EC 3.2.1.21). Catalysed by beta-glucosidase: C4375_18445; beta-glucosidase: C4375_03310.
* 2-Dehydro-3-deoxy-L-fuconate <=> 2,4-Diketo-3-deoxy-L-fuconate. 2-Dehydro-3-deoxy-L-fuconate + NAD+ <=> 2,4-Diketo-3-deoxy-L-fuconate + NADH + H+ (R10690, EC 1.1.1.434). Catalysed by 2-dehydro-3-deoxy-L-fuconate 4-dehydrogenase: C4375_05360.
* Propan-2-ol <=> Acetone. Propan-2-ol + NAD+ <=> Acetone + NADH + H+ (R10703, EC 1.1.1.-). Catalysed by NAD+-dependent secondary alcohol dehydrogenase Adh1: C4375_16390.
* L-Allothreonine <=> L-2-Amino-3-oxobutanoic acid. L-Allothreonine + NADP+ <=> L-2-Amino-3-oxobutanoic acid + NADPH + H+ (R10851, EC 1.1.1.381). Catalysed by 3-hydroxy acid dehydrogenase / malonic semialdehyde reductase: C4375_12680.
* (S)-2-Aminobutanoate <=> 2-Oxobutanoate. (S)-2-Aminobutanoate + 2-Oxoglutarate <=> 2-Oxobutanoate + L-Glutamate (R10991, EC 2.6.1.42). Catalysed by branched-chain amino acid aminotransferase: C4375_13505.
* (S)-2-Aminobutanoate <=> gamma-L-Glutamyl-L-2-aminobutyrate. ATP + L-Glutamate + (S)-2-Aminobutanoate <=> ADP + Orthophosphate + gamma-L-Glutamyl-L-2-aminobutyrate (R10993, EC 6.3.2.2). Catalysed by glutamate---cysteine ligase: C4375_02935.
* gamma-L-Glutamyl-L-2-aminobutyrate <=> Ophthalmate. ATP + gamma-L-Glutamyl-L-2-aminobutyrate + Glycine <=> ADP + Orthophosphate + Ophthalmate (R10994, EC 6.3.2.3). Catalysed by glutathione synthase: C4375_07735.
* Acyl-[acyl-carrier protein] <=> Acyl phosphate. Acyl-[acyl-carrier protein] + Orthophosphate <=> Acyl phosphate + Acyl-carrier protein (R12240, EC 2.3.1.274). Catalysed by phosphate acyltransferase: C4375_19220.
* UDP-N-acetylmuramoyl-L-alanine <=> UDP-N-acetyl-alpha-D-muramoyl-L-alanyl-L-glutamate. ATP + UDP-N-acetylmuramoyl-L-alanine + L-Glutamate <=> ADP + Orthophosphate + UDP-N-acetyl-alpha-D-muramoyl-L-alanyl-L-glutamate (R12272, EC 6.3.2.53). Catalysed by UDP-N-acetylmuramoyl-L-alanine---L-glutamate ligase: murD (C4375_13235).
* UDP-N-acetyl-alpha-D-muramoyl-L-alanyl-L-glutamate <=> UDP-N-acetylmuramoyl-L-alanyl-D-glutamate. ATP + UDP-N-acetyl-alpha-D-muramoyl-L-alanyl-L-glutamate + H2O <=> AMP + Diphosphate + UDP-N-acetylmuramoyl-L-alanyl-D-glutamate (R12271, EC 5.1.1.23). Catalysed by UDP-N-acetyl-alpha-D-muramoyl-L-alanyl-L-glutamate epimerase: C4375_13240.
* Daidzin <=> Daidzein. Daidzin + H2O <=> Daidzein + beta-D-Glucose (R13051, EC 3.2.1.21). Catalysed by beta-glucosidase: C4375_18445; beta-glucosidase: C4375_03310.
* Acyl-[acyl-carrier protein] + Malonyl-[acyl-carrier protein] <=> 3-Oxoacyl-[acyl-carrier protein] + CO2 + Acyl-carrier protein (R02768, EC 2.3.1.179, 2.3.1.41). Catalysed by 3-oxoacyl-[acyl-carrier-protein] synthase I: C4375_06845; 3-oxoacyl-[acyl-carrier-protein] synthase II: fabF.

## Other genes on the map
* ccoN (C4375_00390): cytochrome-c oxidase, cbb3-type subunit I [K00404; EC 7.1.1.9]
* ccoO (C4375_00395): cytochrome c oxidase cbb3-type subunit II [K00405]
* ccoP (C4375_00405): cytochrome c oxidase cbb3-type subunit III [K00406]
* petA (C4375_13330): ubiquinol-cytochrome c reductase iron-sulfur subunit [K00411; EC 7.1.1.8]
* C4375_13340: cytochrome c1 [K00413]
* C4375_01655: cytochrome bd-I oxidase subunit CydX [K00424; EC 7.1.1.7]
* C4375_02745: F0F1 ATP synthase subunit A [K02108]
* C4375_02750: ATP F0F1 synthase subunit C [K02110]
* C4375_08335: F0F1 ATP synthase subunit alpha [K02111; EC 7.1.2.2, 7.2.2.1]
* atpD (C4375_08345): F0F1 ATP synthase subunit beta [K02112; EC 7.1.2.2, 7.2.2.1]
* C4375_08350: F0F1 ATP synthase subunit epsilon [K02114]
* ctaD (C4375_02860): cytochrome c oxidase subunit I [K02274; EC 7.1.1.9]
* coxB (C4375_02865): cytochrome c oxidase subunit II [K02275; EC 7.1.1.9]
* coxB (C4375_05750): cytochrome c oxidase subunit II [K02275; EC 7.1.1.9]
* C4375_02840: cytochrome c oxidase subunit 3 [K02276; EC 7.1.1.9]
* C4375_09935: ribose ABC transporter [K02431; EC 5.1.3.29]
* C4375_02905: hypothetical protein [K02847; EC 2.4.99.26]
* C4375_14705: cell division protein [K03587; EC 3.4.16.4]
* C4375_09035: monofunctional biosynthetic peptidoglycan transglycosylase [K03814; EC 2.4.99.28]
* C4375_09775: Rieske (2Fe-2S) protein [K03862; EC 1.14.13.82]
* C4375_09785: oxidoreductase [K03863]
* C4375_01165: FAD-dependent oxidoreductase [K03885; EC 1.6.5.9]
* C4375_01335: penicillin-binding protein [K05366; EC 2.4.99.28, 3.4.16.4]
* C4375_06760: penicillin-binding protein [K05366; EC 2.4.99.28, 3.4.16.4]
* C4375_17405: penicillin-binding protein [K05366; EC 2.4.99.28, 3.4.16.4]
* C4375_17435: hypothetical protein [K07258; EC 3.4.16.4]
* C4375_17880: D-alanyl-D-alanine carboxypeptidase [K07258; EC 3.4.16.4]
* C4375_04420: hypothetical protein [K08738]
* ctaD (C4375_05755): cytochrome c oxidase subunit I [K15408; EC 7.1.1.9]
* C4375_00975: mannose-6-phosphate isomerase [K18479; EC 5.3.1.31]

This pathway is Metabolic pathways - Devosia sp. I507.
KEGG pathway dei01100

## Modules complete in this genome
* Valine/isoleucine biosynthesis, pyruvate => valine / 2-oxobutanoate => isoleucine (M00019)
* Serine biosynthesis, glycerate-3P => serine (M00020)
* Cysteine biosynthesis, serine => cysteine (M00021)
* Shikimate pathway, phosphoenolpyruvate + erythrose-4P => chorismate (M00022)
* Tryptophan biosynthesis, chorismate => tryptophan (M00023)
* Tetrahydrofolate biosynthesis, GTP => THF (M00126)
* Ornithine biosynthesis, glutamate => ornithine (M00028)
* De novo purine biosynthesis, PRPP + glutamine => IMP (M00048)
* Adenine ribonucleotide biosynthesis, IMP => ADP,ATP (M00049)
* Guanine ribonucleotide biosynthesis, IMP => GDP,GTP (M00050)
* Pyrimidine ribonucleotide biosynthesis, UMP => UDP/UTP,CDP/CTP (M00052)
* Cytochrome c oxidase, cbb3-type (M00156)
* Polyamine biosynthesis, arginine => ornithine => putrescine (M00134)
* Ectoine biosynthesis, aspartate => ectoine (M00033)
* Deoxyribonucleotide biosynthesis, ADP/GDP/CDP/UDP => dATP/dGTP/dCTP/dUTP (M00053)
* beta-Oxidation, acyl-CoA synthesis (M00086)
* Glucuronate degradation, glucuronate => pyruvate + glyceraldehyde-3P (M00061)
* Cytochrome bd ubiquinol oxidase (M00153)
* NADH:quinone oxidoreductase, prokaryotes (M00144)
* Succinate dehydrogenase, prokaryotes (M00149)
* Citrate cycle, first carbon oxidation, oxaloacetate => 2-oxoglutarate (M00010)
* Citrate cycle, second carbon oxidation, 2-oxoglutarate => oxaloacetate (M00011)
* Glyoxylate cycle (M00012)
* Glycolysis, core module involving three-carbon compounds (M00002)
* Gluconeogenesis, oxaloacetate => fructose-6P (M00003)
* Pentose phosphate pathway (Pentose phosphate cycle) (M00004)
* PRPP biosynthesis, ribose-5P => PRPP (M00005)
* Pentose phosphate pathway, oxidative phase, glucose-6P => ribulose-5P (M00006)
* NAD biosynthesis, aspartate => quinolinate => NAD (M00115)
* Glutathione biosynthesis, glutamate => glutathione (M00118)
* Pentose phosphate pathway, non-oxidative phase, fructose-6P => ribose-5P (M00007)
* Entner-Doudoroff pathway, glucose-6P => glyceraldehyde-3P + pyruvate (M00008)
* Citrate cycle (TCA cycle, Krebs cycle) (M00009)
* Proline biosynthesis, glutamate => proline (M00015)
* Lysine biosynthesis, succinyl-DAP pathway, aspartate => lysine (M00016)
* Coenzyme A biosynthesis, pantothenate => CoA (M00120)
* Cytochrome bc1 complex respiratory unit (M00151)
* Cytochrome c oxidase, prokaryotes (M00155)
* Glycine cleavage system (M00621)
* Assimilatory nitrate reduction, nitrate => ammonia (M00531)
* Isoleucine biosynthesis, threonine => 2-oxobutanoate => isoleucine (M00570)
* F-type ATPase, prokaryotes and chloroplasts (M00157)
* Leucine biosynthesis, 2-oxoisovalerate => 2-oxoisocaproate (M00432)
* Fatty acid biosynthesis, initiation (M00082)
* Fatty acid biosynthesis, elongation (M00083)
* Pyruvate oxidation, pyruvate => acetyl-CoA (M00307)
* CAM (Crassulacean acid metabolism), light (M00169)
* Arginine biosynthesis, ornithine => arginine (M00844)
* Glycogen biosynthesis, glucose-1P => glycogen/starch (M00854)
* Lipoic acid biosynthesis, plants and bacteria, octanoyl-ACP => dihydrolipoyl-E2/H (M00881)
* Molybdenum cofactor biosynthesis, GTP => molybdenum cofactor (M00880)
* Pyrimidine deoxyribonucleotide biosynthesis, UDP => dTTP (M00938)
* Proline degradation, proline => glutamate (M00970)
* Guanine ribonucleotide degradation, GMP => Urate (M00959)
* Cobalamin biosynthesis, aerobic, uroporphyrinogen III => precorrin 2 => cobyrinate a,c-diamide (M00925)
* UDP-GlcNAc biosynthesis, prokaryotes, Fru-6P => UDP-GlcNAc (M00909)
* Adenine ribonucleotide degradation, AMP => Urate (M00958)
* UDP-MurNAc biosynthesis, Fru-6P => UDP-MurNAc (M00995)
* PreQ1 biosynthesis, GTP => 7-Aminomethyl-7-deazaguanine (M00988)
* UDP-GlcA/GalA biosynthesis, UDP-Glc => UDP-GlcA => UDP-GalA (M00999)
* Methylcitrate cycle (M00982)

## Related pathways
* Glycolysis / Gluconeogenesis; Citrate cycle (TCA cycle); Pentose phosphate pathway; Pentose and glucuronate interconversions; Fructose and mannose metabolism; Galactose metabolism; Ascorbate and aldarate metabolism; Fatty acid biosynthesis; Fatty acid degradation; Ubiquinone and other terpenoid-quinone biosynthesis; Oxidative phosphorylation; Arginine biosynthesis; Purine metabolism; Pyrimidine metabolism; Alanine, aspartate and glutamate metabolism; Glycine, serine and threonine metabolism; Monobactam biosynthesis; Cysteine and methionine metabolism; Valine, leucine and isoleucine degradation; Valine, leucine and isoleucine biosynthesis; Lysine biosynthesis; Lysine degradation; Penicillin and cephalosporin biosynthesis; Arginine and proline metabolism; Carbapenem biosynthesis; Histidine metabolism; Tyrosine metabolism; Phenylalanine metabolism; Chlorocyclohexane and chlorobenzene degradation; Benzoate degradation; Tryptophan metabolism; Phenylalanine, tyrosine and tryptophan biosynthesis; Novobiocin biosynthesis; Phenazine biosynthesis; beta-Alanine metabolism; Phosphonate and phosphinate metabolism; Selenocompound metabolism; Cyanoamino acid metabolism; D-Amino acid metabolism; Glutathione metabolism; Starch and sucrose metabolism; Other glycan degradation; Amino sugar and nucleotide sugar metabolism; Streptomycin biosynthesis; Lipopolysaccharide biosynthesis; O-Antigen nucleotide sugar biosynthesis; Exopolysaccharide biosynthesis; Peptidoglycan biosynthesis; Teichoic acid biosynthesis; Glycerolipid metabolism; Inositol phosphate metabolism; Glycerophospholipid metabolism; Sphingolipid metabolism; Pyruvate metabolism; Xylene degradation; Chloroalkane and chloroalkene degradation; Naphthalene degradation; Aminobenzoate degradation; Glyoxylate and dicarboxylate metabolism; Propanoate metabolism; Styrene degradation; Butanoate metabolism; C5-Branched dibasic acid metabolism; One carbon pool by folate; Methane metabolism; Carbon fixation by Calvin cycle; Other carbon fixation pathways; Thiamine metabolism; Riboflavin metabolism; Vitamin B6 metabolism; Nicotinate and nicotinamide metabolism; Pantothenate and CoA biosynthesis; Biotin metabolism; Lipoic acid metabolism; Folate biosynthesis; Atrazine degradation; Porphyrin metabolism; Terpenoid backbone biosynthesis; Carotenoid biosynthesis; Pinene, camphor and geraniol degradation; Nitrogen metabolism; Sulfur metabolism; Caprolactam degradation; Degradation of flavonoids; Biosynthesis of various plant secondary metabolites; Biosynthesis of unsaturated fatty acids; Biosynthesis of enediyne antibiotics
